Lactobacillus plantarum strain SF15C (Tjmoutinho/Lactobacillus): Pentose phosphate pathway
Organism: Lactiplantibacillus plantarum
13 reactions and 19 genes.
The model file names no subsystems; reactions are grouped by the subsystem or pathway that their identifiers have in BiGG, VMH, KEGG or MetaCyc, so a group may be only a fragment of its pathway.

- ATP + D-Ribose ⇌ ADP + H+ + ribose-5-phosphate in the cytosol. ATP:D-ribose 5-phosphotransferase (EC 2.7.1.15), encoded by 1590_._595_._peg_._2311 or 1590_._595_._peg_._2466.
- ATP + ribose-5-phosphate ⇌ AMP + H+ + PRPP in the cytosol. ATP:D-ribose-5-phosphate diphosphotransferase (EC 2.7.6.1), encoded by 1590_._595_._peg_._1180 or 1590_._595_._peg_._1399.
- Glyceraldehyde3-phosphate + Sedoheptulose7-phosphate ⇌ ribose-5-phosphate + D-Xylulose5-phosphate in the cytosol. Sedoheptulose-7-phosphate:D-glyceraldehyde-3-phosphate glycolaldehyde transferase (EC 2.2.1.1), encoded by 1590_._595_._peg_._2424 or 1590_._595_._peg_._2831.
- Ribose 1-phosphate ⇌ ribose-5-phosphate in the cytosol. D-Ribose 1,5-phosphomutase (EC 5.4.2.2, 5.4.2.7), encoded by 1590_._595_._peg_._2934 or 1590_._595_._peg_._2962.
- D-Ribulose5-phosphate ⇌ D-Xylulose5-phosphate in the cytosol. D-Ribulose-5-phosphate 3-epimerase (EC 5.1.3.1), encoded by 1590_._595_._peg_._1893.
- Phosphate + D-Xylulose5-phosphate → H2O + Glyceraldehyde3-phosphate + Acetylphosphate in the cytosol. D-Xylulose 5-phosphate D-glyceraldehyde-3-phosphate-lyase (adding phosphate; acetyl-phosphate-forming) (EC 4.1.2.22, 4.1.2.9), encoded by 1590_._595_._peg_._1314 or 1590_._595_._peg_._2170 or 1590_._595_._peg_._2275.
- Glyceraldehyde3-phosphate + Sedoheptulose7-phosphate ⇌ D-fructose-6-phosphate + D-Erythrose4-phosphate in the cytosol. sedoheptulose-7-phosphate:D-glyceraldehyde-3-phosphate glyceronetransferase (EC 2.2.1.2), encoded by 1590_._595_._peg_._2832.
- ATP + 2-keto-3-deoxygluconate ⇌ ADP + H+ + 2-Keto-3-deoxy-6-phosphogluconate in the cytosol. ATP:2-dehydro-3-deoxy-D-gluconate 6-phosphotransferase (EC 2.7.1.178, 2.7.1.45), encoded by 1590_._595_._peg_._3003.
- ADP + H+ + deoxyribose-5-phosphate ⇌ ATP + Thyminose in the cytosol. Deoxyribokinase (EC 2.7.1.15), encoded by 1590_._595_._peg_._2311 or 1590_._595_._peg_._2466.
- ATP + GLCN ⇌ ADP + H+ + 6-Phospho-D-gluconate in the cytosol. ATP:D-Gluconate 6-phosphotransferase (EC 2.7.1.12), encoded by 1590_._595_._peg_._3132 or 1590_._595_._peg_._3132.
- NADP + 6-Phospho-D-gluconate → NADPH + CO2 + D-Ribulose5-phosphate in the cytosol. 6-Phospho-D-gluconate:NADP+ 2-oxidoreductase (decarboxylating) (EC 1.1.1.351, 1.1.1.44), encoded by 1590_._595_._peg_._1822 or 1590_._595_._peg_._3131.
- NADP + beta-D-Glucose 6-phosphate ⇌ NADPH + H+ + 6-phospho-D-glucono-1-5-lactone in the cytosol. beta-D-Glucose-6-phosphate:NADP+ 1-oxoreductase (EC 1.1.1.49), encoded by 1590_._595_._peg_._2152.
- H2O + 6-phospho-D-glucono-1-5-lactone → H+ + 6-Phospho-D-gluconate in the cytosol. 6-Phospho-D-glucono-1,5-lactone lactonohydrolase (EC 3.1.1.31), encoded by 1590_._595_._peg_._2844.